# Pinene, camphor and geraniol degradation - Chryseobacterium sp. POL2
KEGG pathway chrp00907
Organism: Chryseobacterium sp. POL2 (Prokaryotes > Bacteria > Bacteroidota > Chryseobacterium)
Derived from the reference map by orthology, which does not show that the pathway is active here.
Only part of this genome's gene assignments is listed here.
Class: Metabolism > Metabolism of terpenoids and polyketides

[Reactions]
* 3-Hydroxy-3-(4-methylpent-3-en-1-yl)glutaryl-CoA => 7-Methyl-3-oxo-6-octenoyl-CoA. 3-Hydroxy-3-(4-methylpent-3-en-1-yl)glutaryl-CoA <=> 7-Methyl-3-oxo-6-octenoyl-CoA + Acetate (R08090, EC 4.1.3.4). Catalysed by hydroxymethylglutaryl-CoA lyase: G6R40_09695.
